UDP-N-acetylmuramoyl-pentapeptide biosynthesis II (lysine-containing) in an organism or community that the file does not name
Subsystem of ecoli_k12_genome (kshitijtandon/fisabio-gapseq-workshop), a genome-scale metabolic model of an organism or community that the file does not name. It holds 10 reactions and 10 genes.

reaction | equation | compartment | EC | gene rule | PMID
rxn00193_c0: glutamate racemase | L-Glutamate ⇌ D-Glutamate | cytosol | 5.1.1.3 | NP_417317.1 or NP_418402.2 | -
rxn02008_c0: UDP-N-acetylmuramoyl-L-alanine:D-glutamate ligase(ADP-forming) | ATP + D-Glutamate + UDP-N-acetylmuramoyl-L-alanine → Phosphate + H+ + ADP + UDP-N-acetylmuramoyl-L-alanyl-D-glutamate | cytosol | 6.3.2.9 | NP_414630.1 | -
rxn02009_c0: UDP-N-acetylmuramoyl-L-alanyl-D-glutamate:L-lysine gamma-ligase (ADP-forming) | ATP + L-Lysine + UDP-N-acetylmuramoyl-L-alanyl-D-glutamate → Phosphate + H+ + ADP + UDP-N-acetylmuramoyl-L-alanyl-D-glutamyl-L-lysine | cytosol | 6.3.2.7 | NP_414627.1 | -
rxn03140_c0: UDP-N-acetylmuramoyl-L-alanyl-D-glutamyl-L-lysine:alanyl-D-alanine ligase (ADP-forming) | ATP + Ala-Ala + UDP-N-acetylmuramoyl-L-alanyl-D-glutamyl-L-lysine → Phosphate + H+ + ADP + UDP-N-acetylmuramoyl-L-alanyl-D-glutamyl-L-lysyl-D-alanyl-D-alanine | cytosol | 6.3.2.10 | NP_414628.1 | -
rxn00461_c0: Phosphoenolpyruvate:UDP-N-acetyl-D-glucosamine 1-carboxyvinyl-transferase | Phosphoenolpyruvate + UDP-N-acetylglucosamine → Phosphate + UDP-N-acetylglucosamine enolpyruvate | cytosol | 2.5.1.7 | NP_417656.1 | -
rxn02284_c0: UDP-N-acetylmuramate:NADP+ oxidoreductase | H+ + NADH + UDP-N-acetylglucosamine enolpyruvate → NAD + UDP-MurNAc | cytosol | 1.3.1.98, 1.1.1.158 | NP_418403.1 | -
rxn02286_c0: UDP-N-acetylmuramate:L-alanine ligase (ADP-forming) | ATP + L-Alanine + UDP-MurNAc → Phosphate + H+ + ADP + UDP-N-acetylmuramoyl-L-alanine | cytosol | 6.3.2.8 | NP_414633.1 | -
rxn02285_c0: UDP-N-acetylmuramate:NADP+ oxidoreductase | H+ + NADPH + UDP-N-acetylglucosamine enolpyruvate → NADP + UDP-MurNAc | cytosol | 1.3.1.98, 1.1.1.158 | NP_418403.1 | -
rxn00851_c0: D-AlanineD-Alanine ligase (ADP-forming) | ATP + 2 D-Alanine → Phosphate + H+ + ADP + Ala-Ala | cytosol | 6.3.2.4 | NP_414634.1 or NP_414915.1 | -
rxn03164_c0: UDP-N-acetylmuramoyl-L-alanyl-D-glutamyl-meso-2,6-diaminoheptanedioate:D-alanyl-D-alanine ligase(ADP-forming) | ATP + Ala-Ala + UDP-N-acetylmuramoyl-L-alanyl-D-gamma-glutamyl-meso-2-6-diaminopimelate → Phosphate + H+ + ADP + UDP-N-acetylmuramoyl-L-alanyl-D-glutamyl-6-carboxy-L-lysyl-D-alanyl- D-alanine | cytosol | 6.3.2.10 | NP_414628.1 | -